Path2Models BMID000000141514: Aminobenzoate degradation
Organism: Sulfolobus islandicus (strain Y.G.57.14 / Yellowstone #1)
7 reactions and 13 genes.
The model assigns no subsystems; reactions are grouped by the KEGG pathway of their KEGG reaction, so a group may be only a fragment of its pathway. Arrows are two-way because the pipeline did not curate directions.

1. 4-Nitrophenyl phosphate phosphohydrolase, EC 3.1.3.1, 3.1.3.2, 3.1.3.41
   H2O + 4-nitrophenyl phosphate ⇌ H(+) + 4-nitrophenolate + phosphate  (intracellular)
   Genes: YG5714_RS00770 [YG5714_0158]
   KEGG R03024

2. R05421, EC 3.1.8.1
   H2O + parathion ⇌ 2 H(+) + diethylthiophosphate + 4-nitrophenolate  (intracellular)
   Genes: MetaCyc_GHF0_318_MONOMER
   KEGG R05421

3. R05548, EC 3.1.8.1
   H2O + paraoxon ⇌ 2 H(+) + diethylphosphate + 4-nitrophenolate  (intracellular)
   Genes: MetaCyc_GHF0_318_MONOMER
   KEGG R05548

4. Benzoyl phosphate phosphohydrolase, EC 3.6.1.7
   H2O + Benzoyl phosphate ⇌ 2 H(+) + benzoate + phosphate  (intracellular)
   Genes: YG5714_RS06475 [YG5714_1327]
   KEGG R01421

5. Acylamide aminohydrolase, EC 3.5.1.13, 3.5.1.4, 3.5.5.1
   H2O + benzamide ⇌ NH4(+) + benzoate  (intracellular)
   Genes: YG5714_RS01735 [YG5714_0350]
   KEGG R05590

6. benzoate:CoA ligase (AMP-forming), EC 6.2.1.25
   diphosphate(3-) + AMP + benzoyl-CoA ⇌ CoA + benzoate + ATP  (intracellular)
   Genes: MetaCyc_GHF0_1005_MONOMER
   KEGG R01422

7. (S)-3-Hydroxybutanoyl-CoA hydro-lyase, EC 4.2.1.-, 4.2.1.116, 4.2.1.17, 4.2.1.55
   H2O + crotonoyl-CoA(4-) ⇌ (S)-3-hydroxybutanoyl-CoA(4-)  (intracellular)
   Genes: YG5714_RS01515 [YG5714_0307] or MetaCyc_GHF0_400_MONOMER or MetaCyc_GHF0_804_MONOMER or MetaCyc_GHF0_1002_MONOMER or MetaCyc_GHF0_1541_MONOMER or MetaCyc_GHF0_2285_MONOMER or MetaCyc_GHF0_2966_MONOMER or MetaCyc_GHF0_2967_MONOMER
   KEGG R03026

Genes: YG5714_RS00770, YG5714_RS06475, YG5714_RS01735, YG5714_RS01515, MetaCyc_GHF0_400_MONOMER, MetaCyc_GHF0_804_MONOMER, MetaCyc_GHF0_1002_MONOMER, MetaCyc_GHF0_1541_MONOMER, MetaCyc_GHF0_2285_MONOMER, MetaCyc_GHF0_2966_MONOMER, MetaCyc_GHF0_2967_MONOMER, MetaCyc_GHF0_318_MONOMER, MetaCyc_GHF0_1005_MONOMER